One subsystem of Reduced_model_CF_ZeLa_P4_Bio145 (LewisLabUCSD/iCHO3K), a genome-scale metabolic model of an organism or community that the file does not name: 4 reactions.

reaction | equation | compartment | EC | gene rule | PMID
R group artificial flux | tetradecanoyl-coa (n-c14:0coa) [cytosol] => 0.125 CoA [mitochondrion] + 0.875 R group 1 Coenzyme A [cytosol] | several | - | - | -
R group artificial flux | 0.25 CoA [mitochondrion] + 2 H+ [mitochondrion] + 2 NADPH [mitochondrion] + 2 FADH2 [mitochondrion] + c20:4-coa [cytosol] => 2 NADP+ [mitochondrion] + 2 FAD [mitochondrion] + 1.25 r group 2 coenzyme a [cytosol] | several | - | - | -
R group to palmitate conversion | rtotal3coa c <=> palmitoyl-coa (n-c16:0coa) | cytosol | - | - | -
R group to palmitate conversion | rtotal3coa c <=> palmitoyl-coa (n-c16:0coa) | mitochondrion | - | - | -

Subsystem: R GROUP SYNTHESIS